Lactobacillus paracasei subsp. tolerans DSM 20258 (Tjmoutinho/Lactobacillus): Pyrimidine metabolism
Organism: Lacticaseibacillus paracasei subsp. tolerans DSM 20258
45 reactions and 37 genes.
The model file names no subsystems; reactions are grouped by the subsystem or pathway that their identifiers have in BiGG, VMH, KEGG or MetaCyc, so a group may be only a fragment of its pathway.

- ATP + CMP + H+ ⇌ ADP + CDP in the cytosol. ATP:CMP phosphotransferase (EC 2.7.4.14, 2.7.4.25), encoded by 1423830_._3_._peg_._1902.
- CDP + trdrd → H2O + dCDP + trdox in the cytosol. 2'-Deoxycytidine diphosphate:oxidized-thioredoxin 2'-oxidoreductase (EC 1.17.4.1), encoded by 1423830_._3_._peg_._1940 and 1423830_._3_._peg_._828 and 1423830_._3_._peg_._829.
- ATP + dCDP ⇌ ADP + dCTP in the cytosol. ATP:dCDP phosphotransferase (EC 2.7.4.6), encoded by 1423830_._3_._peg_._2689.
- CTP + trdrd ⇌ H2O + dCTP + trdox in the cytosol. 2'-Deoxyuridine 5'-triphosphate:oxydized-thioredoxin 2'-oxidoreductase (EC 1.17.4.2), encoded by 1423830_._3_._peg_._149.
- 2 H2O + dCTP ⇌ PPi + NH3 + H+ + dUMP in the cytosol. dCTP aminohydrolase (dUMP-forming) (EC 3.5.4.30), encoded by 1423830_._3_._peg_._426.
- ATP + Deoxyuridine ⇌ ADP + H+ + dUMP in the cytosol. ATP:deoxyuridine 5'-phosphotransferase (EC 2.7.1.21), encoded by 1423830_._3_._peg_._1786.
- ATP + H+ + dUMP ⇌ ADP + dUDP in the cytosol. ATP:dUMP phosphotransferase (EC 2.7.4.4, 2.7.4.9), encoded by 1423830_._3_._peg_._1149.
- ATP + dUDP ⇌ ADP + dUTP in the cytosol. ATP:dUDP phosphotransferase (EC 2.7.4.6), encoded by 1423830_._3_._peg_._2689.
- H2O + dUTP → PPi + 2 H+ + dUMP in the cytosol. dUTP nucleotidohydrolase (EC 3.6.1.19, 3.6.1.23), encoded by 1423830_._3_._peg_._202 or 1423830_._3_._peg_._1068.
- 5-10-Methylenetetrahydrofolate + dUMP → dTMP + Dihydrofolate in the cytosol. 5,10-Methylenetetrahydrofolate:dUMP C-methyltransferase (EC 2.1.1.45), encoded by 1423830_._3_._peg_._1893.
- ATP + Thymidine ⇌ ADP + H+ + dTMP in the cytosol. ATP:thymidine 5'-phosphotransferase (EC 2.7.1.21), encoded by 1423830_._3_._peg_._1786.
- ATP + H+ + dTMP ⇌ ADP + dTDP in the cytosol. ATP:dTMP phosphotransferase (EC 2.7.4.12, 2.7.4.13, 2.7.4.9), encoded by 1423830_._3_._peg_._1307.
- ATP + dTDP ⇌ ADP + TTP in the cytosol. ATP:dTDP phosphotransferase (EC 2.7.4.6), encoded by 1423830_._3_._peg_._2689.
- NADPH + H+ + trdox ⇌ NADP + trdrd in the cytosol. NADPH:oxidized-thioredoxin oxidoreductase (EC 1.6.4.5, 1.8.1.9), encoded by 1423830_._3_._peg_._1671 or 1423830_._3_._peg_._1922.
- UTP + trdrd → H2O + dUTP + trdox in the cytosol. 2'-Deoxyuridine 5'-triphosphate:oxydized-thioredoxin 2'-oxidoreductase (EC 1.17.4.2), encoded by 1423830_._3_._peg_._149.
- UDP + trdrd → H2O + dUDP + trdox in the cytosol. 2'-Deoxyuridine 5'-diphosphate:oxidized-thioredoxin 2'-oxidoreductase (EC 1.17.4.1), encoded by 1423830_._3_._peg_._1940 and 1423830_._3_._peg_._828 and 1423830_._3_._peg_._829.
- ATP + H+ + dCMP ⇌ ADP + dCDP in the cytosol. ATP:dCMP phosphotransferase (EC 2.7.4.14, 2.7.4.25), encoded by 1423830_._3_._peg_._1902.
- ATP + CDP ⇌ ADP + CTP in the cytosol. ATP:CDP phosphotransferase (EC 2.7.4.6), encoded by 1423830_._3_._peg_._2689.
- ATP + NH3 + UTP ⇌ ADP + Phosphate + CTP + 2 H+ in the cytosol. UTP:ammonia ligase(ADP-forming) (EC 6.3.4.2), encoded by 1423830_._3_._peg_._1705 or 1423830_._3_._peg_._1230.
- H2O + H+ + dCMP → NH3 + dUMP in the cytosol. dCMP aminohydrolase (EC 3.5.4.12), encoded by 1423830_._3_._peg_._815.
- H2O + S-Dihydroorotate ⇌ H+ + N-Carbamoyl-L-aspartate in the cytosol. (S)-Dihydroorotate amidohydrolase (EC 3.5.2.3), encoded by 1423830_._3_._peg_._1766.
- ITP + Cytidine ⇌ CMP + H+ + IDP in the cytosol. ITP:cytidine 5'-phosphotransferase (EC 2.7.1.48), encoded by 1423830_._3_._peg_._1902.
- ITP + Uridine ⇌ H+ + IDP + UMP in the cytosol. ITP:uridine 5'-phosphotransferase (EC 2.7.1.48), encoded by 1423830_._3_._peg_._2454.
- GTP + Uridine ⇌ GDP + H+ + UMP in the cytosol. GTP:uridine 5'-phosphotransferase (EC 2.7.1.48), encoded by 1423830_._3_._peg_._2454.
- ATP + H+ + UMP ⇌ ADP + UDP in the cytosol. ATP:UMP phosphotransferase (EC 2.7.4.14, 2.7.4.22, 2.7.4.4), encoded by 1423830_._3_._peg_._1369 or 1423830_._3_._peg_._1149.
- ATP + Uridine ⇌ ADP + H+ + UMP in the cytosol. ATP:uridine 5'-phosphotransferase (EC 2.7.1.48), encoded by 1423830_._3_._peg_._2454.
- GTP + Cytidine ⇌ GDP + CMP + H+ in the cytosol. GTP:cytidine 5'-phosphotransferase (EC 2.7.1.-, 2.7.1.48), encoded by 1423830_._3_._peg_._2454.
- H2O + 2',3'-Cyclic CMP → H+ + 3'-CMP in the cytosol. 2',3'-Cyclic CMP 3'-nucleotidohydrolase (EC 3.1.4.16), encoded by 1423830_._3_._peg_._2024.
- H2O + 2',3'-Cyclic UMP → H+ + 3'-UMP in the cytosol. 2',3'-Cyclic UMP 3'-nucleotidohydrolase (EC 3.1.4.16), encoded by 1423830_._3_._peg_._2024.
- H2O + 2 ATP + L-Glutamine + H2CO3 → 2 ADP + Phosphate + L-Glutamate + 2 H+ + Carbamoylphosphate in the cytosol. hydrogen-carbonate:L-glutamine amido-ligase (ADP-forming, carbamate-phosphorylating) (EC 6.3.5.5), encoded by 1423830_._3_._peg_._1767 and 1423830_._3_._peg_._1768.
- L-Aspartate + Carbamoylphosphate → Phosphate + H+ + N-Carbamoyl-L-aspartate in the cytosol. Carbamoyl-phosphate:L-aspartate carbamoyltransferase (EC 2.1.3.2), encoded by 1423830_._3_._peg_._1765.
- ATP + Cytidine ⇌ ADP + CMP + H+ in the cytosol. ATP:cytidine 5'-phosphotransferase (EC 2.7.1.-, 2.7.1.213, 2.7.1.48), encoded by 1423830_._3_._peg_._2454.
- H2O + H+ + Deoxycytidine → NH3 + Deoxyuridine in the cytosol. Deoxycytidine aminohydrolase (EC 3.5.4.14, 3.5.4.5), encoded by 1423830_._3_._peg_._426 or 1423830_._3_._peg_._2164.
- Phosphate + Deoxyuridine ⇌ Uracil + deoxyribose-1-phosphate in the cytosol. deoxyuridine:orthophosphate 2-deoxy-D-ribosyltransferase (EC 2.4.2.1, 2.4.2.23, 2.4.2.3), encoded by 1423830_._3_._peg_._2212 or 1423830_._3_._peg_._2002.
- Uracil + ribose-5-phosphate → H2O + Pseudouridine 5'-phosphate in the cytosol. uracil hydro-lyase (adding D-ribose 5-phosphate;pseudouridine-5'-phosphate-forming) (EC 3.2.-.-, 4.2.1.70), encoded by 1423830_._3_._peg_._1266 and 1423830_._3_._peg_._1762 and 1423830_._3_._peg_._298.
- Uracil + PRPP → PPi + H+ + UMP in the cytosol. UMP:diphosphate phospho-alpha-D-ribosyltransferase (EC 2.4.2.9), encoded by 1423830_._3_._peg_._1763 and 1423830_._3_._peg_._1781.
- Phosphate + Uridine ⇌ Uracil + Ribose 1-phosphate in the cytosol. Uridine:phosphate alpha-D-ribosyltransferase (EC 2.4.2.2, 2.4.2.3), encoded by 1423830_._3_._peg_._2002.
- Phosphate + Cytidine ⇌ Cytosine + Ribose 1-phosphate in the cytosol. Cytidine:orthophosphate alpha-D-ribosyltransferase (EC 2.4.2.2), encoded by 1423830_._3_._peg_._2002.
- O2 + S-Dihydroorotate → H2O2 + Orotate in the cytosol. (S)-dihydroorotate:fumarate oxidoreductase (EC 1.3.3.1, 1.3.98.1), encoded by 1423830_._3_._peg_._2190.
- PRPP + Orotate → PPi + H+ + Orotidylic acid in the cytosol. Orotidine-5'-phosphate:diphosphate phospho-alpha-D-ribosyl-transferase (EC 2.4.2.10), encoded by 1423830_._3_._peg_._1771 or 1423830_._3_._peg_._2600.
- H+ + Orotidylic acid → CO2 + UMP in the cytosol. orotidine-5'-phosphate carboxy-lyase (UMP-forming) (EC 4.1.1.23), encoded by 1423830_._3_._peg_._1770.
- H2O + H+ + Cytidine → NH3 + Uridine in the cytosol. Cytidine aminohydrolase (EC 3.5.4.5), encoded by 1423830_._3_._peg_._426 or 1423830_._3_._peg_._2164.
- ATP + UDP ⇌ ADP + UTP in the cytosol. ATP:UDP phosphotransferase (EC 2.7.4.6), encoded by 1423830_._3_._peg_._2689.
- H2O + ATP + L-Glutamine + UTP → ADP + Phosphate + L-Glutamate + CTP + 2 H+ in the cytosol. UTP:L-glutamine amido-ligase (ADP-forming) (EC 6.3.4.2), encoded by 1423830_._3_._peg_._1705 or 1423830_._3_._peg_._1230.
- UTP + Cytidine ⇌ UDP + CMP + H+ in the cytosol. UTP:cytidine 5'-phosphotransferase (EC 2.7.1.48), encoded by 1423830_._3_._peg_._2454.

Genes: 1423830_._3_._peg_._1902, 1423830_._3_._peg_._2689, 1423830_._3_._peg_._149, 1423830_._3_._peg_._1770, 1423830_._3_._peg_._815, 1423830_._3_._peg_._1771, 1423830_._3_._peg_._2600, 1423830_._3_._peg_._1766, 1423830_._3_._peg_._2454, 1423830_._3_._peg_._2024, 1423830_._3_._peg_._1786, 1423830_._3_._peg_._1266, 1423830_._3_._peg_._1762, 1423830_._3_._peg_._298, 1423830_._3_._peg_._1763, 1423830_._3_._peg_._1781, 1423830_._3_._peg_._1705, 1423830_._3_._peg_._1230, 1423830_._3_._peg_._1765, 1423830_._3_._peg_._1767, 1423830_._3_._peg_._1768, 1423830_._3_._peg_._426, 1423830_._3_._peg_._2002, 1423830_._3_._peg_._1149, 1423830_._3_._peg_._2164, 1423830_._3_._peg_._2190, 1423830_._3_._peg_._1940, 1423830_._3_._peg_._828, 1423830_._3_._peg_._829, 1423830_._3_._peg_._1369, 1423830_._3_._peg_._2212, 1423830_._3_._peg_._202, 1423830_._3_._peg_._1068, 1423830_._3_._peg_._1307, 1423830_._3_._peg_._1671, 1423830_._3_._peg_._1922, 1423830_._3_._peg_._1893